Glyoxylate and dicarboxylate metabolism in Paenibacillus sp. IHBB 10380
Subsystem of KBase model GCF_000949425.1, a genome-scale metabolic model of Paenibacillus sp. IHBB 10380. It holds 6 reactions and 8 genes.
The model file names no subsystems; reactions are grouped by the subsystem or pathway that their identifiers have in BiGG, VMH, KEGG or MetaCyc, so a group may be only a fragment of its pathway.

1. (R)-Glycerate:NAD+ oxidoreductase (rxn01280_c0), EC 1.1.1.60
   NAD + Glycerate <-> NADH + H+ + Tartronate semialdehyde  (cytosol)
   Genes: UB51_RS21440

2. (R)-Glycerate:NADP+ oxidoreductase (rxn01281_c0), EC 1.1.1.60
   NADP + Glycerate <-> NADPH + H+ + Tartronate semialdehyde  (cytosol)
   Genes: UB51_RS21440

3. aldehyde dehydrogenase (glyoxylate, NAD) (rxn05734_c0)
   H2O + NAD + Glyoxalate <-> NADH + 2 H+ + Oxalate  (cytosol)
   Genes: UB51_RS20670

4. hydrogen-peroxide:hydrogen-peroxide oxidoreductase (rxn00006_c0), EC 1.11.1.21, 1.11.1.6
   2 H2O2 -> 2 H2O + O2  (cytosol)
   Genes: UB51_RS24900 and UB51_RS26450

5. 10-Formyltetrahydrofolate amidohydrolase (rxn00691_c0), EC 3.5.1.10
   H2O + 10-Formyltetrahydrofolate -> Formate + H+ + Tetrahydrofolate  (cytosol)
   Genes: UB51_RS16560

6. 2-Phosphoglycolate phosphohydrolase (rxn00980_c0), EC 3.1.3.18
   H2O + 2-Phosphoglycolate -> Phosphate + Glycolate  (cytosol)
   Genes: UB51_RS13565 and UB51_RS02685 and UB51_RS11770

Genes: UB51_RS21440, UB51_RS20670, UB51_RS24900, UB51_RS26450, UB51_RS16560, UB51_RS13565, UB51_RS02685, UB51_RS11770